One subsystem of YL31 (AGStecher/OMM12-Resource), a genome-scale metabolic model of Flavonifractor plautii: 5 reactions and 3 genes.

reaction | equation | compartment | EC | gene rule | PMID
D-glucose-6-phosphate aldose-ketose-isomerase | D-glucose-6-phosphate <=> D-fructose-6-phosphate | cytosol | 5.3.1.9 | QQR07246_1 or QQR07432_1 | -
beta-D-Glucose 6-phosphate ketol-isomerase | beta-D-Glucose 6-phosphate <=> D-fructose-6-phosphate | cytosol | 5.3.1.9 | QQR07246_1 or QQR07432_1 | -
D-Mannose 6-phosphate 1,6-phosphomutase | D-mannose-6-phosphate <=> D-Mannose1-phosphate | cytosol | 5.4.2.8, 2.7.5.7 | QQR05129_1 | -
alpha-D-Glucose 6-phosphate ketol-isomerase | D-glucose-6-phosphate <=> beta-D-Glucose 6-phosphate | cytosol | 5.3.1.9 | QQR07246_1 or QQR07432_1 | -
alpha-D-Glucose 6-phosphate ketol-isomerase | 6-O-phosphonato-alpha-D-glucopyranose <=> 6-O-phosphonato-beta-D-fructofuranose | cytosol | 5.3.1.9 | QQR07246_1 or QQR07432_1 | -

Subsystem: GDP-mannose biosynthesis